gluconeogenesis I in Blautia producta
Subsystem of YL58 (AGStecher/OMM12-Resource), a genome-scale metabolic model of Blautia producta. It holds 21 reactions and 13 genes.

1. (S)-malate:NAD+ oxidoreductase (decarboxylating) (rxn00159_c0), EC 1.1.1.38
   NAD + L-Malate => CO2 + Pyruvate + NADH  (cytosol)
   Genes: QQQ91420_1 or QQQ95433_1
   KEGG R00214; MetaNetX MNXR101446

2. ATP:pyruvate,water phosphotransferase (rxn00147_c0), EC 2.7.9.2
   H2O + Pyruvate + ATP => Phosphate + 3 H+ + AMP + Phosphoenolpyruvate  (cytosol)
   KEGG R00199; MetaNetX MNXR103140

3. 2-phospho-D-glycerate hydro-lyase (phosphoenolpyruvate-forming) (rxn00459_c0), EC 4.2.1.11
   2-Phospho-D-glycerate <=> H2O + Phosphoenolpyruvate  (cytosol)
   Genes: QQQ92556_1
   KEGG R00658; MetaNetX MNXR97932

4. (S)-Malate:NADP+ oxidoreductase(oxaloacetate-decarboxylating) (rxn00161_c0), EC 1.1.1.40
   NADP + L-Malate => CO2 + Pyruvate + NADPH  (cytosol)
   Genes: QQQ91420_1 or QQQ95433_1
   KEGG R00216; MetaNetX MNXR101443

5. oxaloacetate carboxy-lyase (pyruvate-forming) (rxn00162_c0), EC 4.1.1.112, 4.1.1.3, 7.2.4.2
   H+ + Oxaloacetate => CO2 + Pyruvate  (cytosol)
   Genes: (QQQ92900_1 and QQQ92901_1) or QQQ91420_1 or QQQ95433_1
   KEGG R00217; MetaNetX MNXR102097

6. D-Fructose-1,6-bisphosphate 1-phosphohydrolase (rxn00549_c0), EC 3.1.3.11
   H2O + D-fructose-1,6-bisphosphate => Phosphate + D-fructose-6-phosphate  (cytosol)
   Genes: QQQ93580_1
   KEGG R00762; MetaNetX MNXR106670

7. D-glucose-6-phosphate aldose-ketose-isomerase (rxn00558_c0), EC 5.3.1.9
   D-glucose-6-phosphate <=> D-fructose-6-phosphate  (cytosol)
   Genes: QQQ91495_1
   KEGG R00771; MetaNetX MNXR106678

8. beta-D-Glucose 6-phosphate ketol-isomerase (rxn02380_c0), EC 5.3.1.9
   beta-D-Glucose 6-phosphate <=> D-fructose-6-phosphate  (cytosol)
   Genes: QQQ91495_1

9. D-fructose-1,6-bisphosphate D-glyceraldehyde-3-phosphate-lyase (glycerone-phosphate-forming) (rxn00786_c0), EC 4.1.2.13, 4.1.2.7
   D-fructose-1,6-bisphosphate <=> Glycerone-phosphate + Glyceraldehyde3-phosphate  (cytosol)
   Genes: QQQ93508_1 or QQQ93660_1
   KEGG R01068; MetaNetX MNXR99459

10. D-glyceraldehyde-3-phosphate aldose-ketose-isomerase (rxn00747_c0), EC 5.3.1.1
   Glyceraldehyde3-phosphate <=> Glycerone-phosphate  (cytosol)
   Genes: QQQ92542_1
   KEGG R01015; MetaNetX MNXR104918

11. Sedoheptulose 1,7-bisphosphate D-glyceraldehyde-3-phosphate-lyase (rxn01334_c0), EC 4.1.2.13, 4.1.2.7
   Sedoheptulose 1,7-bisphosphate <=> Glycerone-phosphate + D-Erythrose4-phosphate  (cytosol)
   Genes: QQQ93508_1 or QQQ93660_1
   KEGG R01829; MetaNetX MNXR99461

12. D-Fructose 1-phosphate D-glyceraldehyde-3-phosphate-lyase (rxn01870_c0), EC 4.1.2.13, 4.1.2.7
   D-fructose-1-phosphate <=> Glycerone-phosphate + D-Glyceraldehyde  (cytosol)
   Genes: QQQ93508_1 or QQQ93660_1
   KEGG R02568; MetaNetX MNXR99460

13. beta-D-fructose-1,6-bisphosphate D-glyceraldehyde-3-phosphate-lyase (glycerone-phosphate-forming) (rxn15116_c0), EC 4.1.2.13, 4.1.2.7
   1,6-di-O-phosphonato-beta-D-fructofuranose <=> Glycerone-phosphate + Glyceraldehyde3-phosphate  (cytosol)
   Genes: QQQ93508_1 or QQQ93660_1

14. D-Glyceraldehyde-3-phosphate:NAD+ oxidoreductase(phosphorylating) (rxn00781_c0), EC 1.2.1.12
   Phosphate + NAD + Glyceraldehyde3-phosphate <=> H+ + NADH + 1,3-Bisphospho-D-glycerate  (cytosol)
   Genes: QQQ92540_1
   KEGG R01061; MetaNetX MNXR100040

15. ATP:3-phospho-D-glycerate 1-phosphotransferase (rxn01100_c0), EC 2.7.2.3
   ATP + 3-Phosphoglycerate <=> ADP + 1,3-Bisphospho-D-glycerate  (cytosol)
   Genes: QQQ92541_1
   KEGG R01512; MetaNetX MNXR102538

16. 2-Phospho-D-glycerate 2,3-phosphomutase (rxn01106_c0), EC 5.4.2.12
   2-Phospho-D-glycerate <=> 3-Phosphoglycerate  (cytosol)
   Genes: QQQ92548_1
   KEGG R01518; MetaNetX MNXR102547

17. alpha-D-Glucose 6-phosphate ketol-isomerase (rxn01977_c0), EC 5.3.1.9
   D-glucose-6-phosphate <=> beta-D-Glucose 6-phosphate  (cytosol)
   Genes: QQQ91495_1

18. 3-Phospho-D-erythronate hydro-lyase (rxn02936_c0), EC 4.2.1.11
   3-Phospho-D-erythronate <=> H2O + Phosphoenol-4-deoxy-3-tetrulosonate  (cytosol)
   Genes: QQQ92556_1
   KEGG R04206; MetaNetX MNXR108733

19. alpha-D-Glucose 6-phosphate ketol-isomerase (rxn15364_c0), EC 5.3.1.9
   6-O-phosphonato-alpha-D-glucopyranose <=> 6-O-phosphonato-beta-D-fructofuranose  (cytosol)
   Genes: QQQ91495_1

20. beta-D-Fructose 1,6-bisphosphate 1-phosphohydrolase (rxn15494_c0), EC 3.1.3.11
   H2O + 1,6-di-O-phosphonato-beta-D-fructofuranose => Phosphate + 6-O-phosphonato-beta-D-fructofuranose  (cytosol)
   Genes: QQQ93580_1

21. Fructose-bisphosphatase (rxn33589_c0), EC 3.1.3.11
   H2O + 1,6-di-O-phosphonato-beta-D-fructofuranose => Phosphate + D-fructose-6-phosphate  (cytosol)
   Genes: QQQ93580_1